superpathway of chorismate metabolism in Lactiplantibacillus plantarum
Subsystem of Lactobacillus plantarum strain CLP0611 (Tjmoutinho/Lactobacillus), a genome-scale metabolic model of Lactiplantibacillus plantarum. It holds 3 reactions and 2 genes.
The model file names no subsystems; reactions are grouped by the subsystem or pathway that their identifiers have in BiGG, VMH, KEGG or MetaCyc, so a group may be only a fragment of its pathway.

reaction | equation | compartment | EC | gene rule | PMID
GTP 7,8-8,9-dihydrolase | H2O + GTP -> Formate + H+ + 7,8-Dihydroneopterin 3'-triphosphate | cytosol | 3.5.4.16 | 1590_._386_._peg_._2898 or 1590_._386_._peg_._2925 | -
1,4-dihydroxy-2-naphthoate octaprenyltransferase | 1-4-Dihydroxy-2-naphthoate + Farnesylfarnesylgeraniol -> CO2 + PPi + 2-Demethylmenaquinol 8 | cytosol | 2.5.1.74 | - | -
S-adenosylmethione:2-demthylmenaquinole methyltransferase (menaquinone 8) | S-Adenosyl-L-methionine + 2-Demethylmenaquinol 8 -> S-Adenosyl-homocysteine + H+ + Menaquinol 8 | cytosol | 2.1.1.163 | - | -

Genes: 1590_._386_._peg_._2898, 1590_._386_._peg_._2925